Nitrate Reduction Pathway in Clostridium ljungdahlii DSM 13528
Subsystem of Clostridium ljungdahlii DSM 13528 (ThierryMondeel/BST_2017_Gear-shifting), a genome-scale metabolic model of Clostridium ljungdahlii DSM 13528. It holds 5 reactions and 9 genes.

- H+ [extracellular space] + Nitrite [extracellular space] ⇌ H+ [cytosol] + Nitrite [cytosol]. Nitrite transport in via proton symport, reversible, encoded by CLJU_RS11675.
- 2 Ferredoxin (reduced form 4:2) + 5 H+ + Nitrite → 2 Ferredoxin (oxidized form 4:2) + H2O + Hydroxylamine in the cytosol. Nitrite Reductase (hydroxylamine forming), encoded by CLJU_RS11685 and CLJU_RS11680 and CLJU_RS11690.
- 2 H+ + Hydroxylamine + NADH → H2O + NAD+ + Ammonium in the cytosol. Hydroxylamine reductase (EC 1.7.1.10, 1.7.99.1), encoded by CLJU_RS13445 or CLJU_RS03805.
- H+ [extracellular space] + Nitrate [extracellular space] → H+ [cytosol] + Nitrate [cytosol]. Nitrate transport in via proton symport, encoded by CLJU_RS11675.
- Ferredoxin (reduced form 4:2) + 2 H+ + Nitrate → Ferredoxin (oxidized form 4:2) + H2O + Nitrite in the cytosol. Nitrate reductase (ferredoxin), encoded by CLJU_RS11665 and CLJU_RS11670 and CLJU_RS11660.